Phosphatidylethanolamine Biosynthesis PE(20:4(8Z,11Z,14Z,17Z)/20:4(5Z,8Z,11Z,14Z)) (PW152374)

Organism: Bos taurus
Category: Metabolic
Propagated by homology from PW016466

Description:
Phosphatidylethanolamines (PE) are a class of phospholipids that incorporate a phosphoric acid headgroup into a diacylglycerol backbone. They are the second most abundant phospholipid in eukaryotic cell membranes, and contrary to phosphatidylcholine, it is concentrated with phosphatidylserine in the cell membrane's inner leaflet. In Homo sapiens, there exist two phosphatidylethanolamine biosynthesis pathways. In the visualization, all enzymes that are dark green in colour are membrane-localized. The first pathway synthesizes phosphatidylethanolamine from ethanolamine via the Kennedy pathway. First, the cytosol-localized enzyme choline/ethanolamine kinase catalyzes the conversion of choline into phosphocholine. Second, choline-phosphate cytidylyltransferase, localized to the endoplasmic reticulum membrane, catalyzes the conversion of phosphocholine to CDP-choline. Last, choline/ethanolaminephosphotransferase catalyzes phosphatidylcholine biosynthesis from CDP-choline. It requires either magnesium or manganese ions as cofactors. Phosphatidylethanolamine is also synthesized from phosphatidylserine at the mitochondrial inner membrane by phosphatidylserine decarboxylase. Phosphatidylserine, itself, is synthesized using a base-exchange reaction with phosphatidylcholine. This reaction is catalyzed by phosphatidylserine synthase which is located in the endoplasmic reticulum membrane.

Reactions among these elements:
1. Ethanolamine + Adenosine triphosphate => O-Phosphoethanolamine + Adenosine diphosphate + Hydrogen Ion; catalysed by Choline/ethanolamine kinase
2. Cytidine triphosphate + O-Phosphoethanolamine => Pyrophosphate + CDP-ethanolamine; catalysed by Ethanolamine-phosphate cytidylyltransferase (PCYT2)
3. CDP-ethanolamine + DG(20:4(8Z,11Z,14Z,17Z)/20:4(5Z,8Z,11Z,14Z)/0:0) => Cytidine monophosphate + PE(20:4(8Z,11Z,14Z,17Z)/20:4(5Z,8Z,11Z,14Z)); catalysed by Choline/ethanolaminephosphotransferase
4. PC(20:4(8Z,11Z,14Z,17Z)/20:4(5Z,8Z,11Z,14Z)) + L-Serine => Choline + PS(20:4(8Z,11Z,14Z,17Z)/20:4(5Z,8Z,11Z,14Z)); catalysed by Phosphatidylserine synthase
5. PS(20:4(8Z,11Z,14Z,17Z)/20:4(5Z,8Z,11Z,14Z)) => PE(20:4(8Z,11Z,14Z,17Z)/20:4(5Z,8Z,11Z,14Z)) + Carbon dioxide; catalysed by Phosphatidylserine decarboxylase

Proteins:
Ethanolamine-phosphate cytidylyltransferase (PCYT2, Q5EA75)

Metabolites:
Adenosine diphosphate; Adenosine triphosphate; Carbon dioxide; CDP-ethanolamine; Choline; Cytidine monophosphate; Cytidine triphosphate; DG(20:4(8Z,11Z,14Z,17Z)/20:4(5Z,8Z,11Z,14Z)/0:0); Ethanolamine; Hydrogen Ion; L-Serine; O-Phosphoethanolamine; PC(20:4(8Z,11Z,14Z,17Z)/20:4(5Z,8Z,11Z,14Z)); PE(20:4(8Z,11Z,14Z,17Z)/20:4(5Z,8Z,11Z,14Z)); Phosphatidylcholine; PS(20:4(8Z,11Z,14Z,17Z)/20:4(5Z,8Z,11Z,14Z)); Pyrophosphate